4-sulfocatechol degradation in an organism or community that the file does not name
Subsystem of Andres (Talon-Jost/SynCom), a genome-scale metabolic model of an organism or community that the file does not name. It holds 5 reactions and 22 genes.

1. Protocatechuate:oxygen 3,4-oxidoreductase (decyclizing) (rxn01192_c0), EC 1.13.11.3
   O2 + Protocatechuate → 2 H+ + 3-Carboxy-cis,cis-muconate  (cytosol)
   Genes: gnl_DSMZ_unitig_0_quiver_consensus_6146859_6146257 and gnl_DSMZ_unitig_0_quiver_consensus_6147583_6146873

2. 3-oxoadipate:NAD+ oxidoreductase (rxn02141_c0), EC 1.3.1.32
   H+ + NADH + Maleylacetate → NAD + 3-Oxoadipate  (cytosol)
   Genes: gnl_DSMZ_unitig_0_quiver_consensus_1266793_1265372 or gnl_DSMZ_unitig_0_quiver_consensus_1271623_1270190 or gnl_DSMZ_unitig_0_quiver_consensus_2336076_2337554 or gnl_DSMZ_unitig_0_quiver_consensus_240754_242169 or gnl_DSMZ_unitig_0_quiver_consensus_2675802_2677316 or gnl_DSMZ_unitig_0_quiver_consensus_3129301_3130752 or gnl_DSMZ_unitig_0_quiver_consensus_3474543_3475964 or gnl_DSMZ_unitig_0_quiver_consensus_3929091_3930542 or gnl_DSMZ_unitig_0_quiver_consensus_398718_397255 or gnl_DSMZ_unitig_0_quiver_consensus_4062040_4060589 or gnl_DSMZ_unitig_0_quiver_consensus_4098407_4096932 or gnl_DSMZ_unitig_0_quiver_consensus_4192404_4190944 or gnl_DSMZ_unitig_0_quiver_consensus_4339104_4340543 or gnl_DSMZ_unitig_0_quiver_consensus_4456542_4457891 or gnl_DSMZ_unitig_0_quiver_consensus_5575893_5574460 or gnl_DSMZ_unitig_0_quiver_consensus_5932829_5931387 or gnl_DSMZ_unitig_0_quiver_consensus_6231957_6233459 or gnl_DSMZ_unitig_0_quiver_consensus_6529508_6530965 or gnl_DSMZ_unitig_0_quiver_consensus_6859512_6858040 or gnl_DSMZ_unitig_0_quiver_consensus_839533_840981

3. 3-oxoadipate:NADP+ oxidoreductase (rxn02142_c0), EC 1.3.1.32
   H+ + NADPH + Maleylacetate → NADP + 3-Oxoadipate  (cytosol)
   Genes: gnl_DSMZ_unitig_0_quiver_consensus_1266793_1265372 or gnl_DSMZ_unitig_0_quiver_consensus_1271623_1270190 or gnl_DSMZ_unitig_0_quiver_consensus_2336076_2337554 or gnl_DSMZ_unitig_0_quiver_consensus_240754_242169 or gnl_DSMZ_unitig_0_quiver_consensus_2675802_2677316 or gnl_DSMZ_unitig_0_quiver_consensus_3129301_3130752 or gnl_DSMZ_unitig_0_quiver_consensus_3474543_3475964 or gnl_DSMZ_unitig_0_quiver_consensus_3929091_3930542 or gnl_DSMZ_unitig_0_quiver_consensus_398718_397255 or gnl_DSMZ_unitig_0_quiver_consensus_4062040_4060589 or gnl_DSMZ_unitig_0_quiver_consensus_4098407_4096932 or gnl_DSMZ_unitig_0_quiver_consensus_4192404_4190944 or gnl_DSMZ_unitig_0_quiver_consensus_4339104_4340543 or gnl_DSMZ_unitig_0_quiver_consensus_4456542_4457891 or gnl_DSMZ_unitig_0_quiver_consensus_5575893_5574460 or gnl_DSMZ_unitig_0_quiver_consensus_5932829_5931387 or gnl_DSMZ_unitig_0_quiver_consensus_6231957_6233459 or gnl_DSMZ_unitig_0_quiver_consensus_6529508_6530965 or gnl_DSMZ_unitig_0_quiver_consensus_6859512_6858040 or gnl_DSMZ_unitig_0_quiver_consensus_839533_840981

4. Gallate:oxygen 3,4-oxidoreductase (decyclizing) (rxn02532_c0), EC 1.13.11.3
   O2 + Gallate → H2O + H+ + 2-Pyrone-4,6-dicarboxylate  (cytosol)
   Genes: gnl_DSMZ_unitig_0_quiver_consensus_6146859_6146257 and gnl_DSMZ_unitig_0_quiver_consensus_6147583_6146873

5. maleylacetate reductase (rxn16086_c0), EC 1.3.1.32
   H+ + NADH + 5-Methylmaleylacetate → NAD + 2-Methyl-3-oxoadipate  (cytosol)
   Genes: gnl_DSMZ_unitig_0_quiver_consensus_1266793_1265372 or gnl_DSMZ_unitig_0_quiver_consensus_1271623_1270190 or gnl_DSMZ_unitig_0_quiver_consensus_2336076_2337554 or gnl_DSMZ_unitig_0_quiver_consensus_240754_242169 or gnl_DSMZ_unitig_0_quiver_consensus_2675802_2677316 or gnl_DSMZ_unitig_0_quiver_consensus_3129301_3130752 or gnl_DSMZ_unitig_0_quiver_consensus_3474543_3475964 or gnl_DSMZ_unitig_0_quiver_consensus_3929091_3930542 or gnl_DSMZ_unitig_0_quiver_consensus_398718_397255 or gnl_DSMZ_unitig_0_quiver_consensus_4062040_4060589 or gnl_DSMZ_unitig_0_quiver_consensus_4098407_4096932 or gnl_DSMZ_unitig_0_quiver_consensus_4192404_4190944 or gnl_DSMZ_unitig_0_quiver_consensus_4339104_4340543 or gnl_DSMZ_unitig_0_quiver_consensus_4456542_4457891 or gnl_DSMZ_unitig_0_quiver_consensus_5575893_5574460 or gnl_DSMZ_unitig_0_quiver_consensus_5932829_5931387 or gnl_DSMZ_unitig_0_quiver_consensus_6231957_6233459 or gnl_DSMZ_unitig_0_quiver_consensus_6529508_6530965 or gnl_DSMZ_unitig_0_quiver_consensus_6859512_6858040 or gnl_DSMZ_unitig_0_quiver_consensus_839533_840981

Genes: gnl_DSMZ_unitig_0_quiver_consensus_6146859_6146257, gnl_DSMZ_unitig_0_quiver_consensus_6147583_6146873, gnl_DSMZ_unitig_0_quiver_consensus_1266793_1265372, gnl_DSMZ_unitig_0_quiver_consensus_1271623_1270190, gnl_DSMZ_unitig_0_quiver_consensus_2336076_2337554, gnl_DSMZ_unitig_0_quiver_consensus_240754_242169, gnl_DSMZ_unitig_0_quiver_consensus_2675802_2677316, gnl_DSMZ_unitig_0_quiver_consensus_3129301_3130752, gnl_DSMZ_unitig_0_quiver_consensus_3474543_3475964, gnl_DSMZ_unitig_0_quiver_consensus_3929091_3930542, gnl_DSMZ_unitig_0_quiver_consensus_398718_397255, gnl_DSMZ_unitig_0_quiver_consensus_4062040_4060589, gnl_DSMZ_unitig_0_quiver_consensus_4098407_4096932, gnl_DSMZ_unitig_0_quiver_consensus_4192404_4190944, gnl_DSMZ_unitig_0_quiver_consensus_4339104_4340543, gnl_DSMZ_unitig_0_quiver_consensus_4456542_4457891, gnl_DSMZ_unitig_0_quiver_consensus_5575893_5574460, gnl_DSMZ_unitig_0_quiver_consensus_5932829_5931387, gnl_DSMZ_unitig_0_quiver_consensus_6231957_6233459, gnl_DSMZ_unitig_0_quiver_consensus_6529508_6530965, gnl_DSMZ_unitig_0_quiver_consensus_6859512_6858040, gnl_DSMZ_unitig_0_quiver_consensus_839533_840981